Inositol phosphate metabolism in Candidatus Nitrospira defluvii
Subsystem of Path2Models BMID000000141150, a genome-scale metabolic model of Candidatus Nitrospira defluvii. It holds 4 reactions and 6 genes.
The model assigns no subsystems; reactions are grouped by the KEGG pathway of their KEGG reaction, so a group may be only a fragment of its pathway. Arrows are two-way because the pipeline did not curate directions.

1. D-glyceraldehyde-3-phosphate aldose-ketose-isomerase (MNXR5115_i), EC 5.3.1.1
   glycerone phosphate <=> D-glyceraldehyde 3-phosphate  (intracellular)
   Genes: NIDE1105 or MetaCyc_GI4U_1089_MONOMER

2. 1D-myo-Inositol 3-phosphate phosphohydrolase (MNXR3546_i), EC 3.1.3.25
   H2O + 1D-myo-inositol 3-phosphate(2-) <=> myo-inositol + phosphate  (intracellular)
   Genes: NIDE0161 or NIDE4351

3. 1D-myo-Inositol 4-phosphate phosphohydrolase (MNXR3547_i), EC 3.1.3.25
   H2O + 1D-myo-inositol 4-phosphate(2-) <=> myo-inositol + phosphate  (intracellular)
   Genes: NIDE0161 or NIDE4351

4. 1D-myo-Inositol 1-phosphate phosphohydrolase (MNXR3542_i), EC 3.1.3.25
   H2O + 1D-myo-inositol 1-phosphate(2-) <=> myo-inositol + phosphate  (intracellular)
   Genes: NIDE0161 or NIDE4351 or MetaCyc_GI4U_157_MONOMER or MetaCyc_GI4U_4272_MONOMER